Path2Models BMID000000140349: Lysine biosynthesis
Organism: Neisseria meningitidis (strain alpha14)
16 reactions and 24 genes.
The model assigns no subsystems; reactions are grouped by the KEGG pathway of their KEGG reaction, so a group may be only a fragment of its pathway. Arrows are two-way because the pipeline did not curate directions.

1. ATP:L-aspartate 4-phosphotransferase, EC 2.7.2.4
   ATP + L-aspartate(1-) <-> 4-phosphonato-L-aspartic acid(2-) + ADP  (intracellular)
   Genes: NMO_1322 or MetaCyc_GJMX_1309_MONOMER

2. L-Aspartate-4-semialdehyde:NADP+ oxidoreductase (phosphorylating), EC 1.2.1.11
   H(+) + 4-phosphonato-L-aspartic acid(2-) + NADPH <-> L-aspartate 4-semialdehyde + NADP(+) + phosphate  (intracellular)
   Genes: NMO_0088 or MetaCyc_GJMX_88_MONOMER

3. L-Homoserine:NAD+ oxidoreductase, EC 1.1.1.3
   H(+) + NADH(2-) + L-aspartate 4-semialdehyde <-> L-homoserine zwitterion + NAD(+)  (intracellular)
   Genes: NMO_1040

4. L-homoserine:NADP+ oxidoreductase, EC 1.1.1.3
   H(+) + L-aspartate 4-semialdehyde + NADPH <-> L-homoserine zwitterion + NADP(+)  (intracellular)
   Genes: NMO_1040 or MetaCyc_GJMX_1037_MONOMER

5. 2,3,4,5-Tetrahydrodipicolinate:NADP+ oxidoreductase, EC 1.3.1.26
   H(+) + NADPH + (S)-2,3-dihydrodipicolinate <-> (S)-2,3,4,5-tetrahydrodipicolinate(2-) + NADP(+)  (intracellular)
   Genes: NMO_1837

6. 2,3,4,5-Tetrahydrodipicolinate:NAD+ oxidoreductase, EC 1.3.1.26
   H(+) + NADH(2-) + (S)-2,3-dihydrodipicolinate <-> (S)-2,3,4,5-tetrahydrodipicolinate(2-) + NAD(+)  (intracellular)
   Genes: NMO_1837

7. Succinyl-CoA:2,3,4,5-tetrahydropyridine-2,6-dicarboxylate N-succinyltransferase, EC 2.3.1.117
   H2O + (S)-2,3,4,5-tetrahydrodipicolinate(2-) + succinyl-CoA(5-) <-> CoA + L-2-succinylamino-6-oxoheptanedioate(3-)  (intracellular)
   Genes: NMO_1706

8. N-Succinyl-L-2,6-diaminoheptanedioate:2-oxoglutarate amino-transferase, EC 2.6.1.17
   L-2-succinylamino-6-oxoheptanedioate(3-) + L-glutamate <-> N-(3-carboxylatopropionyl)-LL-2,6-diaminopimelate(2-) + 2-oxoglutarate  (intracellular)
   Genes: NMO_0770 or NMO_1210 or MetaCyc_GJMX_774_MONOMER

9. N-Succinyl-LL-2,6-diaminoheptanedioate amidohydrolase, EC 3.5.1.18
   succinate(2-) + (2S,6S)-2,6-diaminopimelic acid dizwitterion <-> N-(3-carboxylatopropionyl)-LL-2,6-diaminopimelate(2-) + H2O  (intracellular)
   Genes: NMO_1351 or MetaCyc_GJMX_1339_MONOMER

10. R04336, EC 3.5.99.-
   H(+) + H2O + (S)-2,3,4,5-tetrahydrodipicolinate(2-) <-> (S)-2-amino-6-oxopimelate  (intracellular)

11. L-aspartate-4-semialdehyde hydro-lyase [adding pyruvate and cyclizing; (2S,4S)-4-hydroxy-2,3,4,5-tetrahydrodipicolinate-forming], EC 4.3.3.-, 4.3.3.7
   pyruvate + L-aspartate 4-semialdehyde <-> H(+) + H2O + (4S)-4-hydroxy-2,3,4,5-tetrahydro-(2S)-dipicolinate  (intracellular)
   Genes: NMO_0824 or MetaCyc_GJMX_829_MONOMER

12. UDP-N-acetylmuramoyl-L-alanyl-D-glutamyl-meso-2,6-diaminoheptanedioate:D-alanyl-D-alanine ligase(ADP-forming), EC 6.3.2.10, 6.3.2.15
   H(+) + UDP-N-acetylmuramoyl-L-alanyl-D-glutamyl-6-carboxy-L-lysyl-D-alanyl-D-alanine + ADP + phosphate <-> UDP-N-acetylmuramoyl-L-alanyl-D-gamma-glutamyl-meso-2,6-diaminoheptanedioate(4-) + ATP + D-alanyl-D-alanine  (intracellular)
   Genes: NMO_1624 or MetaCyc_GJMX_1620_MONOMER

13. UDP-N-acetylmuramoyl-L-alanyl-D-glutamate:(L)-meso-2,6-diaminoheptanedioate gamma-ligase (ADP-forming), EC 6.3.2.13
   H(+) + UDP-N-acetylmuramoyl-L-alanyl-D-gamma-glutamyl-meso-2,6-diaminoheptanedioate(4-) + ADP + phosphate <-> ATP + meso-2,6-diaminopimelic acid dizwitterion + UDP-N-acetylmuramoyl-L-alanyl-D-glutamate(4-)  (intracellular)
   Genes: NMO_1626 or MetaCyc_GJMX_1622_MONOMER

14. LL-2,6-Diaminoheptanedioate 2-epimerase, EC 5.1.1.7
   (2S,6S)-2,6-diaminopimelic acid dizwitterion <-> meso-2,6-diaminopimelic acid dizwitterion  (intracellular)
   Genes: NMO_0650 or MetaCyc_GJMX_650_MONOMER

15. meso-2,6-diaminoheptanedioate carboxy-lyase (L-lysine-forming), EC 4.1.1.20
   H(+) + meso-2,6-diaminopimelic acid dizwitterion <-> CO(2) + L-lysinium(1+)  (intracellular)
   Genes: NMO_0185 or MetaCyc_GJMX_191_MONOMER

16. 2-Hydroxybutane-1,2,4-tricarboxylate hydro-lyase, EC 4.2.1.114, 4.2.1.36, 4.2.1.79
   H2O + but-1-ene-1,2,4-tricarboxylate <-> (2R)-homocitrate  (intracellular)
   Genes: NMO_1607